AGORA2 Salmonella enterica subsp enterica serovar Agona str 07 O 05, a genome-scale metabolic model of Salmonella enterica subsp enterica serovar Agona str 07 O 05: subsystems with one or two reactions

1. (3S)-3-Hydroxyacyl-CoA:NAD+ oxidoreductase
   (Hydroxymethylphenyl)succinyl-CoA + Nicotinamide adenine dinucleotide ⇌ Benzoylsuccinyl-CoA + proton + Nicotinamide adenine dinucleotide - reduced  (cytosol)
   Genes: SA07_RS14090 or SA07_RS25630
2. 4-Carboxymethyl-4-methylbut-2-en-1,4-olide methylmutase
   4-Methylmuconolactone ⇌ 3-Methylmuconolactone  (cytosol)
   Genes: WP_000098736.1
Subsystem: Toluene degradation

1. 3-Hydroxypropionyl-CoA hydro-lyase
   3-hydroxypropanoyl-CoA(4-) ⇌ Water + acryloyl-CoA(4-)  (cytosol)
   Genes: (SA07_RS14090 or SA07_RS25630) or (SA07_RS13410 or WP_001069128.1)
Subsystem: Carbon fixation pathways in prokaryotes

1. 8-[(1R,2R)-3-oxo-2-{(Z)-pent-2-enyl}cyclopentyl]octanoate:NADP+ 4-oxidoreductase
   8-[(1R,2R)-3-Oxo-2-{(Z)-pent-2-enyl}cyclopentyl]octanoate + Nicotinamide adenine dinucleotide phosphate ⇌ 9(S),13(S)-12-Oxo-PDA + proton + Nicotinamide adenine dinucleotide phosphate - reduced  (cytosol)
   Genes: WP_000814346.1
Subsystem: alpha-Linolenic acid metabolism

1. 2-Aminobut-2-enoate aminohydrolase (spontaneous)
   2-Aminobut-2-enoate + Water ⇌ 2-Oxobutanoate + Ammonium  (cytosol)
   Genes: SA07_RS13095
Subsystem: Glycine, serine and threonine metabolism

1. 2 aminoethylphosphonate pyruvate transaminase, EC 2.6.1.37
   (2-Aminoethyl)phosphonate + Pyruvate → L-alanine + Phosphonoacetaldehyde  (cytosol)
   Genes: SA07_RS17385
Subsystem: Phosphonate and phosphinate metabolism

1. biuret amidohydrolase
   Biuret + Water ⇌ Allophanate + Ammonium  (cytosol)
   Genes: SA07_RS29000 or WP_000114987.1
2. Biuret amidohydrolase
   Biuret + Water + proton ⇌ Carbon dioxide + Ammonium + Urea  (cytosol)
   Genes: SA07_RS29000 or WP_000114987.1
Subsystem: Atrazine degradation

1. Benzamide diffusion extracellular to periplasm
   Benzamide [extracellular space] ⇌ Benzamide [periplasm]
Subsystem: Transport, extracellular

1. 1,2-dihydrodihydroxybenzoate dehydrogenase, EC 1.3.1.25
   cis-1,2-dihydroxycyclohexa-3,5-diene-1-carboxylate + Nicotinamide adenine dinucleotide → Catechol + Carbon dioxide + proton + Nicotinamide adenine dinucleotide - reduced  (cytosol)
   Genes: WP_001112174.1
2. 4-Carboxy-2-hydroxymuconate semialdehyde Hydrolase
   4-Carboxy-2-hydroxymuconate semialdehyde + Water ⇌ 4-Carboxy-2-oxo-4-pentenoate + Formate + proton  (cytosol)
   Genes: SA07_RS21345 or WP_001098923.1
Subsystem: Benzoate degradation

1. (3S)-citryl-CoA oxaloacetate-lyase (acetyl-CoA-forming)
   (3S)-Citryl-CoA ⇌ Acetyl-CoA + proton + Oxaloacetate  (cytosol)
   Genes: SA07_RS20540 or WP_000478653.1
Subsystem: C5-branched dibasic acid metabolism

1. Cytochrome c peroxidase, EC 1.11.1.5
   2 Ferrocytochrome C + Hydrogen peroxide + 2 proton → 2 Ferricytochrome c + 2 Water  (cytosol)
   Genes: WP_000724476.1
2. Inorganic Diphosphatase, EC 3.6.1.1
   Water + Diphosphate → proton + 2 hydrogenphosphate  (cytosol)
   Genes: (SA07_RS27780 or WP_000055079.1) or WP_001231950.1
Subsystem: Oxidative phosphorylation

1. isochorismatase, EC 3.3.2.1
   Water + Isochorismate → 2,3-Dihydro-2,3-dihydroxybenzoate + Pyruvate  (cytosol)
   Genes: SA07_RS16625 or WP_001007164.1
2. 2,3-dihydro-2,3-dihydroxybenzoate dehydrogenase, EC 1.3.1.28
   2,3-Dihydro-2,3-dihydroxybenzoate + Nicotinamide adenine dinucleotide ⇌ 2,3-Dihydroxybenzoate + proton + Nicotinamide adenine dinucleotide - reduced  (cytosol)
   Genes: SA07_RS16620
Subsystem: Biosynthesis of siderophore group nonribosomal peptides

1. glutamyl-tRNA reductase, EC 1.2.1.70
   L-Glutamyl-tRNA(Glu) + proton + Nicotinamide adenine dinucleotide phosphate - reduced → L-Glutamate 1-semialdehyde + Nicotinamide adenine dinucleotide phosphate + tRNA (Glu)  (cytosol)
   Genes: WP_000173208.1 or SA07_RS13890
2. Glutamyl-tRNA synthetase, EC 6.1.1.17
   ATP + L-glutamate + tRNA (Glu) → AMP + L-Glutamyl-tRNA(Glu) + Diphosphate  (cytosol)
   Genes: SA07_RS26145
Subsystem: tRNA Charging

1. Hg:NADP+ oxidoreductase
   Mercury + Nicotinamide adenine dinucleotide phosphate ⇌ proton + Hg2+ + Nicotinamide adenine dinucleotide phosphate - reduced  (cytosol)
   Genes: SA07_RS21220
Subsystem: Inorganic ion metabolism

1. 2-Hydroxy-6-oxo-7-methylocta-2,4-dienoate acylhydrolase
   2-Hydroxy-6-oxo-7-methylocta-2,4-dienoate + Water ⇌ proton + Isobutyrate, 2-Methylpropanoate + 2-Oxopent-4-enoate  (cytosol)
   Genes: SA07_RS21345 or WP_001098923.1
2. 2-hydroxymuconic semi-aldehyde (m-xylene)
   Acetate + proton + 2-Oxopent-4-enoate ⇌ 2-Hydroxy-6-oxo-hept-2,4-dienoate + Water  (cytosol)
   Genes: SA07_RS21345 or WP_001098923.1
Subsystem: Xylene degradation

1. Glutathione Peroxidase, EC 1.11.1.9
   5(S)-HPETE(1-) + 2 Reduced glutathione → 5(S)-HETE + Oxidized glutathione + Water  (cytosol)
   Genes: SA07_RS09275 or WP_001181566.1
Subsystem: Arachidonic acid metabolism

1. [Protein]-L-serine epimerase
   Protein serine ⇌ [Protein]-D-serine  (cytosol)
   Genes: WP_000201803.1 or SA07_RS22080
2. ATP:protein-L-histidine N(pi)-phosphotransferase
   ATP + Protein histidine → ADP + proton + Protein N-pros-phosphohistidine  (cytosol)
   Genes: SA07_RS26990 or WP_000095689.1 or SA07_RS14335
Subsystem: Histone phosphorylation

1. cis-2-Methyl-5-isopropylhexa-2,5-dienal dehydrogenase
   cis-2-Methyl-5-isopropylhexa-2,5-dienal + Water + Nicotinamide adenine dinucleotide ⇌ cis-2-Methyl-5-isopropylhexa-2,5-dienoic acid + 2 proton + Nicotinamide adenine dinucleotide - reduced  (cytosol)
   Genes: SA07_RS10395 or WP_001289141.1 or WP_000799940.1
2. trans-2-Methyl-5-isopropylhexa-2,5-dienal dehydrogenase
   Water + Nicotinamide adenine dinucleotide + trans-2-Methyl-5-isopropylhexa-2,5-dienal ⇌ 2 proton + Nicotinamide adenine dinucleotide - reduced + trans-2-Methyl-5-isopropylhexa-2,5-dienoic acid  (cytosol)
   Genes: WP_001289141.1 or SA07_RS10395 or WP_000799940.1
Subsystem: Limonene and pinene degradation

1. Spore photoproduct lyase (EC 4.1.99.-)
   2-Methylnaphthalene + Fumarate → Naphthyl-2-methyl-succinic acid  (cytosol)
   Genes: WP_001076978.1
2. Acetyl-CoA:acetoacetyl-CoA transferase, alpha subunit (EC 2.8.3.8), EC 2.8.3.-
   Naphthyl-2-methyl-succinic acid + Succinyl-CoA ⇌ Naphthyl-2-methyl-succinyl-CoA + Succinate  (cytosol)
   Genes: SA07_RS09355 and SA07_RS09355
Subsystem: Naphthalene degradation

1. Ornithine racemase
   Ornithine ⇌ D-ornithinium(1+)  (cytosol)
   Genes: SA07_RS25630 or SA07_RS14090
Subsystem: D-Arginine and D-ornithine metabolism

1. Oxalate:CoA ligase (AMP-forming), EC 6.2.1.8
   ATP + Coenzyme A + proton + oxalate(2-) ⇌ AMP + oxalyl-CoA + Diphosphate  (cytosol)
   Genes: SA07_RS21315 or WP_000153653.1
Subsystem: Oxalate metabolism

1. (Z)-phenylacetaldehyde-oxime hydro-lyase
   (Z)-Phenylacetaldehyde oxime ⇌ Benzyl cyanide + Water  (cytosol)
   Genes: WP_000197892.1 or SA07_RS13765 or SA07_RS14910
Subsystem: Cyanoamino acid metabolism

1. phosphonoacetaldehyde hydrolase, EC 3.11.1.1
   Water + Phosphonoacetaldehyde → Acetaldehyde + hydrogenphosphate  (cytosol)
   Genes: WP_001079739.1 or SA07_RS17380
Subsystem: Aminophosphonate metabolism

1. (R)-Pantetheine Amidohydrolase, EC 3.5.1.92
   Water + pantetheine → cysteaminium + (R)-Pantothenate  (cytosol)
   Genes: SA07_RS20010 or WP_000368450.1
2. ATP:Pantothenate 4-Phosphotransferase, EC 2.7.1.33
   N-[(R)-pantothenoyl]-L-cysteinate + ATP ⇌ N-((R)-4-Phosphopantothenoyl)-L-cysteine + ADP + proton  (cytosol)
   Genes: SA07_RS12695
Subsystem: CoA catabolism

1. RE1944, EC 2.3.1.65
   ATP + Lipoate ⇌ lipoyl-AMP(1-) + Diphosphate  (cytosol)
   Genes: SA07_RS24325 or SA07_RS24320
Subsystem: Lipoate metabolism

1. RE3270C
   Water + 1-phosphatidyl-1D-myo-inositol 3-phosphate(3-) ⇌ 1-phosphatidyl-1D-myo-inositol(1-) + hydrogenphosphate  (cytosol)
   Genes: WP_000106854.1
Subsystem: Phosphatidylinositol phosphate metabolism

1. Sedoheptulose 1,7-bisphosphate 1-phosphohydrolase
   Water + Sedoheptulose 1,7-bisphosphate → hydrogenphosphate + Sedoheptulose 7-phosphate  (cytosol)
   Genes: SA07_RS21115
Subsystem: Carbon fixation in photosynthetic organisms

1. S-Adenosyl-L-methionine:5-hydroxyfuranocoumarin O-methyltransferase
   5-Hydroxyxanthotoxin + S-Adenosyl-L-methionine ⇌ S-Adenosyl-L-homocysteine + 5,8-Dimethoxypsoralen + proton  (cytosol)
   Genes: WP_006493488.1
2. S-Adenosyl-L-methionine:unsaturated-phospholipid methyltransferase
   S-Adenosyl-L-methionine + Phospholipid olefinic fatty acid ⇌ S-Adenosyl-L-homocysteine + proton + Phospholipid methylene fatty acid  (cytosol)
   Genes: SA07_RS25570
Subsystem: Isoquinoline alkaloid biosynthesis

1. Alcohol Dehydrogenase Bile Acid Biosynthesis
   Nicotinamide adenine dinucleotide + 5beta-cholestane-3alpha,7alpha,26-triol ⇌ proton + Nicotinamide adenine dinucleotide - reduced + 3alpha,7alpha-dihydroxy-5beta-cholestan-26-al  (cytosol)
   Genes: WP_000152567.1 or WP_000864936.1 or SA07_RS18830 or SA07_RS27430 or SA07_RS17915
Subsystem: Bile acid synthesis